Biosynthesis of cofactors - Enterobacter sp. SES19 (part 1 of 2)
KEGG pathway ente01240
Organism: Enterobacter sp. SES19 (Prokaryotes > Bacteria > Enterobacteria > Enterobacter)
The steps and any description are KEGG's general ones. This genome's genes are matched to them by orthology.
Only part of this genome's gene assignments is listed here.
Class: Pathway map

[Heme biosynthesis, plants and bacteria, glutamate => heme (module M00121, complete in this genome)]
1) L-Glutamate => L-Glutamyl-tRNA(Glu). tRNA(Glu) + L-Glutamate + ATP <=> L-Glutamyl-tRNA(Glu) + Diphosphate + AMP (R05578, EC 6.1.1.17). Catalysed by glutamyl-tRNA synthetase: gltX (GXP72_16460).
2) L-Glutamyl-tRNA(Glu) => (S)-4-Amino-5-oxopentanoate. L-Glutamyl-tRNA(Glu) + NADPH + H+ <=> (S)-4-Amino-5-oxopentanoate + tRNA(Glu) + NADP+ (R04109, EC 1.2.1.70). Catalysed by glutamyl-tRNA reductase: hemA (GXP72_13345).
3) (S)-4-Amino-5-oxopentanoate => 5-Aminolevulinate. 5-Aminolevulinate <=> (S)-4-Amino-5-oxopentanoate (R02272, EC 5.4.3.8). Catalysed by glutamate-1-semialdehyde 2,1-aminomutase: hemL (GXP72_04020).
4) 5-Aminolevulinate => Porphobilinogen. 2 5-Aminolevulinate <=> Porphobilinogen + 2 H2O (R00036, EC 4.2.1.24). Catalysed by porphobilinogen synthase: hemB (GXP72_04660).
5) Porphobilinogen => Hydroxymethylbilane. 4 Porphobilinogen + H2O <=> Hydroxymethylbilane + 4 Ammonia (R00084, EC 2.5.1.61). Catalysed by hydroxymethylbilane synthase: hemC (GXP72_21915).
6) Hydroxymethylbilane => Uroporphyrinogen III. Hydroxymethylbilane <=> Uroporphyrinogen III + H2O (R03165, EC 4.2.1.75). Catalysed by uroporphyrinogen-III synthase: hemD (GXP72_21920).
7) Uroporphyrinogen III => Coproporphyrinogen III. Uroporphyrinogen III <=> Coproporphyrinogen III + 4 CO2 (R03197, EC 4.1.1.37). Catalysed by uroporphyrinogen decarboxylase: hemE (GXP72_01240).
8) Coproporphyrinogen III => Protoporphyrinogen IX. Coproporphyrinogen III + Oxygen <=> Protoporphyrinogen IX + 2 CO2 + 2 H2O (R03220, EC 1.3.3.3). Catalysed by coproporphyrinogen III oxidase: hemF (GXP72_16610). Alternatively: Coproporphyrinogen III + 2 S-Adenosyl-L-methionine <=> Protoporphyrinogen IX + 2 CO2 + 2 L-Methionine + 2 5'-Deoxyadenosine (R06895, EC 1.3.98.3). Catalysed by oxygen-independent coproporphyrinogen III oxidase: hemN (GXP72_22470).
9) Protoporphyrinogen IX => Protoporphyrin. Protoporphyrinogen IX + 3 Quinone <=> Protoporphyrin + 3 Hydroquinone (R09489, EC 1.3.5.3). Catalysed by menaquinone-dependent protoporphyrinogen oxidase: hemG (GXP72_21715).
10) Protoporphyrin => Heme. Protoporphyrin + Fe2+ <=> Heme + 2 H+ (R00310, EC 4.98.1.1). Catalysed by protoporphyrin/coproporphyrin ferrochelatase: hemH (GXP72_05255).

[Pimeloyl-ACP biosynthesis, BioC-BioH pathway, malonyl-ACP => pimeloyl-ACP (module M00572, complete in this genome)]
1) Malonyl-[acyl-carrier protein] => Malonyl-[acp] methyl ester. S-Adenosyl-L-methionine + Malonyl-[acyl-carrier protein] <=> S-Adenosyl-L-homocysteine + Malonyl-[acp] methyl ester (R09543, EC 2.1.1.197). Catalysed by malonyl-CoA O-methyltransferase: bioC (GXP72_06660).
2) Malonyl-[acp] methyl ester => 3-Ketoglutaryl-[acp] methyl ester. Malonyl-[acp] methyl ester + Malonyl-[acyl-carrier protein] <=> 3-Ketoglutaryl-[acp] methyl ester + CO2 + Acyl-carrier protein (R10115, EC 2.3.1.179, 2.3.1.41). Catalysed by 3-oxoacyl-[acyl-carrier-protein] synthase I: GXP72_21415; 3-oxoacyl-[acyl-carrier-protein] synthase II: GXP72_21430.
3) 3-Ketoglutaryl-[acp] methyl ester => 3-Hydroxyglutaryl-[acp] methyl ester. 3-Ketoglutaryl-[acp] methyl ester + NADPH + H+ <=> 3-Hydroxyglutaryl-[acp] methyl ester + NADP+ (R10116, EC 1.1.1.100). Catalysed by 3-oxoacyl-[acyl-carrier protein] reductase: fabG (GXP72_08725).
4) 3-Hydroxyglutaryl-[acp] methyl ester => Enoylglutaryl-[acp] methyl ester. 3-Hydroxyglutaryl-[acp] methyl ester <=> Enoylglutaryl-[acp] methyl ester + H2O (R10117, EC 4.2.1.59). Catalysed by 3-hydroxyacyl-[acyl-carrier-protein] dehydratase: fabZ (GXP72_04140).
5) Enoylglutaryl-[acp] methyl ester => Glutaryl-[acp] methyl ester. Enoylglutaryl-[acp] methyl ester + NADPH + H+ <=> Glutaryl-[acp] methyl ester + NADP+ (R10118, EC 1.3.1.10). Catalysed by enoyl-[acyl-carrier protein] reductase I: fabI (GXP72_12920).
6) Glutaryl-[acp] methyl ester => 3-Ketopimeloyl-[acp] methyl ester. Glutaryl-[acp] methyl ester + Malonyl-[acyl-carrier protein] <=> 3-Ketopimeloyl-[acp] methyl ester + CO2 + Acyl-carrier protein (R10119, EC 2.3.1.179, 2.3.1.41). Catalysed by 3-oxoacyl-[acyl-carrier-protein] synthase I: GXP72_21415; 3-oxoacyl-[acyl-carrier-protein] synthase II: GXP72_21430.
7) 3-Ketopimeloyl-[acp] methyl ester => 3-Hydroxypimeloyl-[acp] methyl ester. 3-Ketopimeloyl-[acp] methyl ester + NADPH + H+ <=> 3-Hydroxypimeloyl-[acp] methyl ester + NADP+ (R10120, EC 1.1.1.100). Catalysed by 3-oxoacyl-[acyl-carrier protein] reductase: fabG.
8) 3-Hydroxypimeloyl-[acp] methyl ester => Enoylpimeloyl-[acp] methyl ester. 3-Hydroxypimeloyl-[acp] methyl ester <=> Enoylpimeloyl-[acp] methyl ester + H2O (R10121, EC 4.2.1.59). Catalysed by 3-hydroxyacyl-[acyl-carrier-protein] dehydratase: fabZ.
9) Enoylpimeloyl-[acp] methyl ester => Pimeloyl-[acyl-carrier protein] methyl ester. Enoylpimeloyl-[acp] methyl ester + NADPH + H+ <=> Pimeloyl-[acyl-carrier protein] methyl ester + NADP+ (R10122, EC 1.3.1.10). Catalysed by enoyl-[acyl-carrier protein] reductase I: fabI.
10) Pimeloyl-[acyl-carrier protein] methyl ester => Pimeloyl-[acyl-carrier protein]. Pimeloyl-[acyl-carrier protein] methyl ester + H2O <=> Pimeloyl-[acyl-carrier protein] + Methanol (R09725, EC 3.1.1.85). Catalysed by pimeloyl-[acyl-carrier protein] methyl ester esterase: bioH (GXP72_21230).

[Menaquinone biosynthesis, chorismate (+ polyprenyl-PP) => menaquinol (module M00116, complete in this genome)]
1) Chorismate <=> Isochorismate (R01717, EC 5.4.4.2). Catalysed by menaquinone-specific isochorismate synthase: menF (GXP72_15890).
2) Isochorismate => 2-Succinyl-5-enolpyruvyl-6-hydroxy-3-cyclohexene-1-carboxylate. Isochorismate + 2-Oxoglutarate <=> 2-Succinyl-5-enolpyruvyl-6-hydroxy-3-cyclohexene-1-carboxylate + CO2 (R08165, EC 2.2.1.9). Catalysed by 2-succinyl-5-enolpyruvyl-6-hydroxy-3-cyclohexene-1-carboxylate synthase: menD (GXP72_15885).
3) 2-Succinyl-5-enolpyruvyl-6-hydroxy-3-cyclohexene-1-carboxylate => (1R,6R)-6-Hydroxy-2-succinylcyclohexa-2,4-diene-1-carboxylate. 2-Succinyl-5-enolpyruvyl-6-hydroxy-3-cyclohexene-1-carboxylate <=> (1R,6R)-6-Hydroxy-2-succinylcyclohexa-2,4-diene-1-carboxylate + Pyruvate (R08166, EC 4.2.99.20). Catalysed by 2-succinyl-6-hydroxy-2,4-cyclohexadiene-1-carboxylate synthase: menH (GXP72_15880).
4) (1R,6R)-6-Hydroxy-2-succinylcyclohexa-2,4-diene-1-carboxylate => 2-Succinylbenzoate. 2-Succinylbenzoate + H2O <=> (1R,6R)-6-Hydroxy-2-succinylcyclohexa-2,4-diene-1-carboxylate (R04031, EC 4.2.1.113). Catalysed by o-succinylbenzoate synthase: menC (GXP72_15870).
5) 2-Succinylbenzoate => 2-Succinylbenzoyl-CoA. ATP + 2-Succinylbenzoate + CoA <=> AMP + Diphosphate + 2-Succinylbenzoyl-CoA (R04030, EC 6.2.1.26). Catalysed by o-succinylbenzoate---CoA ligase: menE (GXP72_15865).
6) 2-Succinylbenzoyl-CoA => 1,4-Dihydroxy-2-naphthoyl-CoA. 2-Succinylbenzoyl-CoA <=> 1,4-Dihydroxy-2-naphthoyl-CoA + H2O (R07263, EC 4.1.3.36). Catalysed by naphthoate synthase: menB (GXP72_15875).
7) 1,4-Dihydroxy-2-naphthoyl-CoA => 1,4-Dihydroxy-2-naphthoate. 1,4-Dihydroxy-2-naphthoyl-CoA + H2O <=> 1,4-Dihydroxy-2-naphthoate + CoA (R07262, EC 3.1.2.28). Catalysed by 1,4-dihydroxy-2-naphthoyl-CoA hydrolase: menI (GXP72_09490).
8) 1,4-Dihydroxy-2-naphthoate + all-trans-Polyprenyl diphosphate => Demethylmenaquinol. all-trans-Polyprenyl diphosphate + 1,4-Dihydroxy-2-naphthoate <=> Demethylmenaquinol + Diphosphate + CO2 (R10757, EC 2.5.1.74). Catalysed by 1,4-dihydroxy-2-naphthoate polyprenyltransferase: menA (GXP72_22240).
9) Demethylmenaquinol => Menaquinol. Demethylmenaquinol + S-Adenosyl-L-methionine <=> Menaquinol + S-Adenosyl-L-homocysteine (R09736, EC 2.1.1.163). Catalysed by demethylmenaquinone methyltransferase / 2-methoxy-6-polyprenyl-1,4-benzoquinol methylase: ubiE (GXP72_21790).

[Ubiquinone biosynthesis, prokaryotes, chorismate (+ polyprenyl-PP) => ubiquinol (module M00117, complete in this genome)]
1) Chorismate <=> 4-Hydroxybenzoate. 4-Hydroxybenzoate + Pyruvate <=> Chorismate (R01302, EC 4.1.3.40). Catalysed by chorismate lyase: ubiC (GXP72_01415).
2) 4-Hydroxybenzoate + all-trans-Polyprenyl diphosphate => 4-Hydroxy-3-polyprenylbenzoate. all-trans-Polyprenyl diphosphate + 4-Hydroxybenzoate <=> 4-Hydroxy-3-polyprenylbenzoate + Diphosphate (R05000, EC 2.5.1.39). Catalysed by 4-hydroxybenzoate polyprenyltransferase: ubiA (GXP72_01420).
3) 4-Hydroxy-3-polyprenylbenzoate => 2-Polyprenylphenol. 2-Polyprenylphenol + CO2 <=> 4-Hydroxy-3-polyprenylbenzoate (R04985, EC 4.1.1.98). Catalysed by 4-hydroxy-3-polyprenylbenzoate decarboxylase: ubiD (GXP72_21750).
4) 2-Polyprenylphenol => 2-Polyprenyl-6-hydroxyphenol. 2-Polyprenylphenol + NADPH + H+ + Oxygen <=> 2-Polyprenyl-6-hydroxyphenol + NADP+ + H2O (R08768, EC 1.14.13.240). Catalysed by 2-polyprenylphenol 6-hydroxylase: ubiI (GXP72_18815).
5) 2-Polyprenyl-6-hydroxyphenol => 2-Polyprenyl-6-methoxyphenol. 2-Polyprenyl-6-hydroxyphenol + S-Adenosyl-L-methionine <=> 2-Polyprenyl-6-methoxyphenol + S-Adenosyl-L-homocysteine (R08769, EC 2.1.1.222). Catalysed by 2-polyprenyl-6-hydroxyphenyl methylase / 3-demethylubiquinone-9 3-methyltransferase: ubiG (GXP72_15810).
6) 2-Polyprenyl-6-methoxyphenol => 2-Methoxy-6-all-trans-polyprenyl-1,4-benzoquinol. 2-Polyprenyl-6-methoxyphenol + Oxygen <=> 2-Methoxy-6-all-trans-polyprenyl-1,4-benzoquinol + H2O (R12658, EC 1.14.13.-). Catalysed by 2-octaprenyl-6-methoxyphenol hydroxylase: ubiH (GXP72_18820).
7) 2-Methoxy-6-all-trans-polyprenyl-1,4-benzoquinol => 5-Methoxy-2-methyl-3-(all-trans-polyprenyl)benzene-1,4-diol. S-Adenosyl-L-methionine + 2-Methoxy-6-all-trans-polyprenyl-1,4-benzoquinol <=> S-Adenosyl-L-homocysteine + 5-Methoxy-2-methyl-3-(all-trans-polyprenyl)benzene-1,4-diol (R09737, EC 2.1.1.201). Catalysed by demethylmenaquinone methyltransferase / 2-methoxy-6-polyprenyl-1,4-benzoquinol methylase: ubiE.
8) 5-Methoxy-2-methyl-3-(all-trans-polyprenyl)benzene-1,4-diol => 3-Demethylubiquinol. 5-Methoxy-2-methyl-3-(all-trans-polyprenyl)benzene-1,4-diol + Reduced acceptor + Oxygen <=> 3-Demethylubiquinol + Acceptor + H2O (R12067, EC 1.14.99.60). Catalysed by 3-demethoxyubiquinol 3-hydroxylase: ubiF (GXP72_06210).
9) 3-Demethylubiquinol => Ubiquinol. S-Adenosyl-L-methionine + 3-Demethylubiquinol <=> S-Adenosyl-L-homocysteine + Ubiquinol (R12657, EC 2.1.1.64). Catalysed by 2-polyprenyl-6-hydroxyphenyl methylase / 3-demethylubiquinone-9 3-methyltransferase: ubiG.

[Tetrahydrofolate biosynthesis, GTP => THF (module M00126, complete in this genome)]
1) GTP => Formamidopyrimidine nucleoside triphosphate. GTP + H2O <=> Formamidopyrimidine nucleoside triphosphate (R00428, EC 3.5.4.16). Catalysed by GTP cyclohydrolase IA: folE (GXP72_15570).
2) Formamidopyrimidine nucleoside triphosphate => 2,5-Diaminopyrimidine nucleoside triphosphate. Formamidopyrimidine nucleoside triphosphate + H2O <=> 2,5-Diaminopyrimidine nucleoside triphosphate + Formate (R05046, EC 3.5.4.16). Catalysed by GTP cyclohydrolase IA: folE.
3) 2,5-Diaminopyrimidine nucleoside triphosphate <=> 2,5-Diamino-6-(5'-triphosphoryl-3',4'-trihydroxy-2'-oxopentyl)-amino-4-oxopyrimidine (R05048, EC 3.5.4.16). Catalysed by GTP cyclohydrolase IA: folE.
4) 2,5-Diamino-6-(5'-triphosphoryl-3',4'-trihydroxy-2'-oxopentyl)-amino-4-oxopyrimidine => 7,8-Dihydroneopterin 3'-triphosphate. 7,8-Dihydroneopterin 3'-triphosphate + H2O <=> 2,5-Diamino-6-(5'-triphosphoryl-3',4'-trihydroxy-2'-oxopentyl)-amino-4-oxopyrimidine (R04639, EC 3.5.4.16). Catalysed by GTP cyclohydrolase IA: folE.
5) 7,8-Dihydroneopterin 3'-triphosphate => Dihydroneopterin phosphate. 7,8-Dihydroneopterin 3'-triphosphate + H2O <=> Dihydroneopterin phosphate + Diphosphate (R04638, EC 3.6.1.67). Catalysed by dihydroneopterin triphosphate diphosphatase: nudB (GXP72_14255).
6) Dihydroneopterin phosphate => 7,8-Dihydroneopterin. Reaction R04621.
* Alternative to steps 5-6: 7,8-Dihydroneopterin 3'-triphosphate => 7,8-Dihydroneopterin. 7,8-Dihydroneopterin 3'-triphosphate + 3 H2O <=> 7,8-Dihydroneopterin + 3 Orthophosphate (R04620, EC 3.1.3.1). Catalysed by alkaline phosphatase: phoA (GXP72_04725).
7) 7,8-Dihydroneopterin => 6-(Hydroxymethyl)-7,8-dihydropterin. 7,8-Dihydroneopterin <=> Glycolaldehyde + 6-(Hydroxymethyl)-7,8-dihydropterin (R03504, EC 4.1.2.25). Catalysed by 7,8-dihydroneopterin aldolase/epimerase/oxygenase: folB (GXP72_19455).
8) 6-(Hydroxymethyl)-7,8-dihydropterin => 6-Hydroxymethyl-7,8-dihydropterin diphosphate. ATP + 6-(Hydroxymethyl)-7,8-dihydropterin <=> AMP + 6-Hydroxymethyl-7,8-dihydropterin diphosphate (R03503, EC 2.7.6.3). Catalysed by 2-amino-4-hydroxy-6-hydroxymethyldihydropteridine diphosphokinase: folK (GXP72_03940).
9) From the product of step 7: 6-(Hydroxymethyl)-7,8-dihydropterin => Dihydropteroate. 6-(Hydroxymethyl)-7,8-dihydropterin + 4-Aminobenzoate <=> Dihydropteroate + H2O (R03066, EC 2.5.1.15). Catalysed by dihydropteroate synthase: folP (GXP72_20175).
10) From the product of step 8: 6-Hydroxymethyl-7,8-dihydropterin diphosphate => Dihydropteroate. 6-Hydroxymethyl-7,8-dihydropterin diphosphate + 4-Aminobenzoate <=> Diphosphate + Dihydropteroate (R03067, EC 2.5.1.15). Catalysed by dihydropteroate synthase: folP.
11) Dihydropteroate => Dihydrofolate. ATP + Dihydropteroate + L-Glutamate <=> ADP + Orthophosphate + Dihydrofolate (R02237, EC 6.3.2.12, 6.3.2.17). Catalysed by dihydrofolate synthase / folylpolyglutamate synthase: folC (GXP72_16135).
12) Dihydrofolate <=> Tetrahydrofolate. Tetrahydrofolate + NAD+ <=> Dihydrofolate + NADH + H+ (R00936, EC 1.5.1.3). Catalysed by dihydrofolate reductase: folA (GXP72_03465). Alternatively: Tetrahydrofolate + NADP+ <=> Dihydrofolate + NADPH + H+ (R00939, EC 1.5.1.3). Catalysed by dihydrofolate reductase: folA.

[Siroheme biosynthesis, glutamyl-tRNA => siroheme (module M00846, complete in this genome)]
1) L-Glutamyl-tRNA(Glu) => (S)-4-Amino-5-oxopentanoate. Reaction R04109 (hemA), as in step 2 of module M00121.
2) (S)-4-Amino-5-oxopentanoate => 5-Aminolevulinate. Reaction R02272 (hemL), as in step 3 of module M00121.
3) 5-Aminolevulinate => Porphobilinogen. Reaction R00036 (hemB), as in step 4 of module M00121.
4) Porphobilinogen => Hydroxymethylbilane. Reaction R00084 (hemC), as in step 5 of module M00121.
5) Hydroxymethylbilane => Uroporphyrinogen III. Reaction R03165 (hemD), as in step 6 of module M00121.
6) Uroporphyrinogen III => Precorrin 2. 2 S-Adenosyl-L-methionine + Uroporphyrinogen III <=> 2 S-Adenosyl-L-homocysteine + Precorrin 2 (R03194, EC 2.1.1.107). Catalysed by uroporphyrin-III C-methyltransferase / precorrin-2 dehydrogenase / sirohydrochlorin ferrochelatase: cobA (GXP72_18280), cobA (GXP72_21085); uroporphyrin-III C-methyltransferase: cobA (GXP72_07990); uroporphyrin-III C-methyltransferase: hemX (GXP72_21925).
7) Precorrin 2 => Sirohydrochlorin. Precorrin 2 + NAD+ <=> Sirohydrochlorin + NADH + H+ (R03947, EC 1.3.1.76). Catalysed by uroporphyrin-III C-methyltransferase / precorrin-2 dehydrogenase / sirohydrochlorin ferrochelatase: cobA.
8) Sirohydrochlorin => Siroheme. Siroheme + 2 H+ <=> Fe2+ + Sirohydrochlorin (R02864, EC 4.99.1.4). Catalysed by uroporphyrin-III C-methyltransferase / precorrin-2 dehydrogenase / sirohydrochlorin ferrochelatase: cobA.

[Thiamine biosynthesis, prokaryotes, AIR (+ DXP/tyrosine) => TMP/TPP (module M00127, complete in this genome)]
1) Sulfur-carrier protein => Adenylyl-[sulfur-carrier protein]. Reaction R07459.
2) Adenylyl-[sulfur-carrier protein] => Thiocarboxy-[sulfur-carrier protein]. [Enzyme]-S-sulfanylcysteine + Adenylyl-[sulfur-carrier protein] + Reduced acceptor <=> AMP + Thiocarboxy-[sulfur-carrier protein] + [Enzyme]-cysteine + Acceptor (R07461, EC 2.8.1.4). Catalysed by tRNA uracil 4-sulfurtransferase: thiI (GXP72_04925).
3) New starting compound: L-Tyrosine => Iminoglycine. L-Tyrosine + S-Adenosyl-L-methionine + Reduced acceptor <=> Iminoglycine + 4-Cresol + 5'-Deoxyadenosine + L-Methionine + Acceptor (R10246, EC 4.1.99.19). Catalysed by 2-iminoacetate synthase: thiH (GXP72_01200).
4) 1-Deoxy-D-xylulose 5-phosphate + Iminoglycine + Thiocarboxy-[sulfur-carrier protein] => 2-[(2R,5Z)-2-Carboxy-4-methylthiazol-5(2H)-ylidene]ethyl phosphate. 1-Deoxy-D-xylulose 5-phosphate + Iminoglycine + Thiocarboxy-[sulfur-carrier protein] <=> 2-[(2R,5Z)-2-Carboxy-4-methylthiazol-5(2H)-ylidene]ethyl phosphate + Sulfur-carrier protein + 2 H2O (R10247, EC 2.8.1.10). Catalysed by thiazole synthase: thiG (GXP72_01205).
5) 2-[(2R,5Z)-2-Carboxy-4-methylthiazol-5(2H)-ylidene]ethyl phosphate => 2-(2-Carboxy-4-methylthiazol-5-yl)ethyl phosphate. Reaction R09977.
6) New starting compound: Aminoimidazole ribotide => 4-Amino-2-methyl-5-(phosphooxymethyl)pyrimidine. Aminoimidazole ribotide + S-Adenosyl-L-methionine <=> 4-Amino-2-methyl-5-(phosphooxymethyl)pyrimidine + 5'-Deoxyadenosine + L-Methionine + Formate + CO (R03472, EC 4.1.99.17). Catalysed by phosphomethylpyrimidine synthase: thiC (GXP72_01225).
7) 4-Amino-2-methyl-5-(phosphooxymethyl)pyrimidine => 4-Amino-5-hydroxymethyl-2-methylpyrimidine diphosphate. ATP + 4-Amino-2-methyl-5-(phosphooxymethyl)pyrimidine <=> ADP + 4-Amino-5-hydroxymethyl-2-methylpyrimidine diphosphate (R04509, EC 2.7.4.7). Catalysed by hydroxymethylpyrimidine/phosphomethylpyrimidine kinase: thiD (GXP72_15335).
8) 4-Amino-5-hydroxymethyl-2-methylpyrimidine diphosphate + 2-(2-Carboxy-4-methylthiazol-5-yl)ethyl phosphate => Thiamin monophosphate. 4-Amino-5-hydroxymethyl-2-methylpyrimidine diphosphate + 2-(2-Carboxy-4-methylthiazol-5-yl)ethyl phosphate <=> Thiamin monophosphate + Diphosphate + CO2 (R10712, EC 2.5.1.3). Catalysed by thiamine-phosphate pyrophosphorylase: thiE (GXP72_01220).
9) Thiamin monophosphate => Thiamin diphosphate. ATP + Thiamin monophosphate <=> ADP + Thiamin diphosphate (R00617, EC 2.7.4.16). Catalysed by thiamine-monophosphate kinase: thiL (GXP72_04900).

[Cobalamin biosynthesis, cobyrinate a,c-diamide => cobalamin (module M00122, complete in this genome)]
1) Cob(II)yrinate a,c diamide => Adenosyl cobyrinate a,c diamide. 2 ATP + 2 Cob(II)yrinate a,c diamide + [Reduced NADPH---hemoprotein reductase] <=> 2 Triphosphate + 2 Adenosyl cobyrinate a,c diamide + [Oxidized NADPH---hemoprotein reductase] (R12184, EC 2.5.1.17). Catalysed by cob(I)alamin adenosyltransferase: cobO (GXP72_07940), cobO (GXP72_13025).
2) Adenosyl cobyrinate a,c diamide => Adenosyl cobyrinate hexaamide. Reaction R05225.
3) Adenosyl cobyrinate hexaamide => Adenosyl cobinamide. Reaction R07302.
4) Adenosyl cobinamide => Adenosyl cobinamide phosphate. Adenosyl cobinamide + ATP <=> Adenosyl cobinamide phosphate + ADP (R05221, EC 2.7.1.156). Catalysed by adenosylcobinamide kinase / adenosylcobinamide-phosphate guanylyltransferase: cobU (GXP72_08095). Alternatively: Adenosyl cobinamide + GTP <=> Adenosyl cobinamide phosphate + GDP (R06558, EC 2.7.1.156). Catalysed by adenosylcobinamide kinase / adenosylcobinamide-phosphate guanylyltransferase: cobU.
5) Adenosyl cobinamide phosphate => Adenosine-GDP-cobinamide. Adenosyl cobinamide phosphate + GTP <=> Adenosine-GDP-cobinamide + Diphosphate (R05222, EC 2.7.7.62). Catalysed by adenosylcobinamide kinase / adenosylcobinamide-phosphate guanylyltransferase: cobU.
6) New starting compound: Dimethylbenzimidazole => N1-(5-Phospho-alpha-D-ribosyl)-5,6-dimethylbenzimidazole. Nicotinate D-ribonucleotide + Dimethylbenzimidazole <=> Nicotinate + N1-(5-Phospho-alpha-D-ribosyl)-5,6-dimethylbenzimidazole + H+ (R04148, EC 2.4.2.21). Catalysed by nicotinate-nucleotide--dimethylbenzimidazole phosphoribosyltransferase: cobT (GXP72_08110).
7) N1-(5-Phospho-alpha-D-ribosyl)-5,6-dimethylbenzimidazole => alpha-Ribazole. N1-(5-Phospho-alpha-D-ribosyl)-5,6-dimethylbenzimidazole + H2O <=> alpha-Ribazole + Orthophosphate (R04594, EC 3.1.3.73). Catalysed by alpha-ribazole phosphatase: cobC (GXP72_08105).
8) Adenosine-GDP-cobinamide + alpha-Ribazole => Cobamide coenzyme. Cobamide coenzyme + GMP <=> Adenosine-GDP-cobinamide + alpha-Ribazole (R05223, EC 2.7.8.26). Catalysed by adenosylcobinamide-GDP ribazoletransferase: cobS (GXP72_08100).

[Pyridoxal phosphate biosynthesis, erythrose-4P => pyridoxal-P (module M00124, complete in this genome)]
1) D-Erythrose 4-phosphate <=> 4-Phospho-D-erythronate. D-Erythrose 4-phosphate + NAD+ + H2O <=> 4-Phospho-D-erythronate + NADH + H+ (R01825, EC 1.2.1.72). Catalysed by D-erythrose 4-phosphate dehydrogenase: epd (GXP72_18890).
2) 4-Phospho-D-erythronate <=> 2-Oxo-3-hydroxy-4-phosphobutanoate. 4-Phospho-D-erythronate + NAD+ <=> 2-Oxo-3-hydroxy-4-phosphobutanoate + NADH + H+ (R04210, EC 1.1.1.290). Catalysed by erythronate-4-phosphate dehydrogenase: pdxB (GXP72_16160).
3) 2-Oxo-3-hydroxy-4-phosphobutanoate <=> O-Phospho-4-hydroxy-L-threonine. O-Phospho-4-hydroxy-L-threonine + 2-Oxoglutarate <=> 2-Oxo-3-hydroxy-4-phosphobutanoate + L-Glutamate (R05085, EC 2.6.1.52). Catalysed by phosphoserine aminotransferase: serC (GXP72_07560).
4) O-Phospho-4-hydroxy-L-threonine => 2-Amino-3-oxo-4-phosphonooxybutyrate. O-Phospho-4-hydroxy-L-threonine + NAD+ <=> 2-Amino-3-oxo-4-phosphonooxybutyrate + NADH + H+ (R05681, EC 1.1.1.262). Catalysed by 4-hydroxythreonine-4-phosphate dehydrogenase: pdxA (GXP72_03485).
5) 2-Amino-3-oxo-4-phosphonooxybutyrate => 3-Amino-2-oxopropyl phosphate. 2-Amino-3-oxo-4-phosphonooxybutyrate <=> 3-Amino-2-oxopropyl phosphate + CO2 (R07406, EC 1.1.1.262). Catalysed by 4-hydroxythreonine-4-phosphate dehydrogenase: pdxA.
6) 3-Amino-2-oxopropyl phosphate => Pyridoxine phosphate. 3-Amino-2-oxopropyl phosphate + 1-Deoxy-D-xylulose 5-phosphate <=> Pyridoxine phosphate + Orthophosphate + 2 H2O (R05838, EC 2.6.99.2). Catalysed by pyridoxine 5-phosphate synthase: pdxJ (GXP72_17300).
7) Pyridoxine phosphate => Pyridoxal phosphate. Pyridoxine phosphate + Oxygen <=> Hydrogen peroxide + Pyridoxal phosphate (R00278, EC 1.4.3.5). Catalysed by pyridoxamine 5'-phosphate oxidase: pdxH (GXP72_09850).
